One subsystem of Lactobacillus_reuteri_CF48_3A_ (opencobra/cobratoolbox), a genome-scale metabolic model of Limosilactobacillus reuteri CF48-3A: 4 reactions and 4 genes.

reaction | equation | compartment | EC | gene rule | PMID
adenine phosphoribosyltransferase | Adenine + 5-Phospho-alpha-D-ribose 1-diphosphate → AMP + Diphosphate | cytosol | 2.4.2.7, 2.4.2.8 | 525341.3.peg.999 | -
guanine phosphoribosyltransferase | 5-Phospho-alpha-D-ribose 1-diphosphate + Guanine → Diphosphate + GMP | cytosol | 2.4.2.22, 2.4.2.7, 2.4.2.8 | 525341.3.peg.1032 or 525341.3.peg.396 | -
hypoxanthine phosphoribosyltransferase (Hypoxanthine) | 5-Phospho-alpha-D-ribose 1-diphosphate + Hypoxanthine → Diphosphate + IMP | cytosol | 2.4.2.8 | 525341.3.peg.1032 or 525341.3.peg.396 | -
uracil phosphoribosyltransferase | 5-Phospho-alpha-D-ribose 1-diphosphate + uracil → Diphosphate + UMP | cytosol | 2.4.2.9 | 525341.3.peg.277 | -

Genes: 525341.3.peg.999, 525341.3.peg.1032, 525341.3.peg.396, 525341.3.peg.277

Subsystem: Nucleotide salvage pathway